AGORA2 Streptococcus pneumoniae GA41317, a genome-scale metabolic model of Streptococcus pneumoniae GA41317: subsystems with one or two reactions

Benzoate degradation
- 2-Hydroxymuconate ⇌ 4-Oxalocrotonate in the cytosol. 4-oxalocrotonate tautomerase (EC 5.3.2.6), encoded by SPAR69_RS08795.

Butanoate metabolism
- (S)-2-Acetolactate + proton → (R)-Acetoin + Carbon dioxide in the cytosol. acetolactate decarboxylase (EC 4.1.1.5), encoded by SPAR69_RS09870.
- (R)-Acetoin + Coenzyme A + Nicotinamide adenine dinucleotide ⇌ Acetaldehyde + Acetyl-CoA + proton + Nicotinamide adenine dinucleotide - reduced in the cytosol. acetoin dehydrogenase complex (EC 2.3.1.190), encoded by SPAR69_RS08135 and SPAR69_RS08130 and SPAR69_RS08140 and SPAR69_RS08145.

Fatty acid oxidation
- acyl carrier protein + Acetyl-CoA ⇌ Acetyl-ACP + Coenzyme A in the cytosol. Acetyl Coenzyme A Acp Transacylase (EC 2.3.1.38), encoded by SPAR69_RS05525 and SPAR69_RS05500.
- acyl carrier protein + Malonyl-CoA ⇌ Coenzyme A + Malonyl-[acyl-carrier protein] in the cytosol. Malonyl Coenzyme A-Acp Transacylase (EC 2.3.1.85), encoded by SPAR69_RS05515.

Ascorbate and aldarate metabolism
- L-ascorbate-6-phosphate + Water → 3-keto-L-gulonate-6-phosphate + proton in the cytosol. L-ascorbate 6-phosphate lactonase (EC 3.1.1.-), encoded by SPAR69_RS12910.

Biotin metabolism
- Holocarboxylase (biotin covalent bound to Lys residue of apoC) + ATP + Bicarbonate → ADP + Carboxybiotin-carboxyl-carrier protein + proton + hydrogenphosphate in the cytosol. biotin-carboxyl-carrier-protein:carbon-dioxide ligase (ADP-forming), encoded by SPAR69_RS05540 and SPAR69_RS12170 and SPAR69_RS05530 and unknown gene.

Citric acid cycle
- Fumarate + Menaquinol 8 → Menaquinone 8 + Succinate in the cytosol. fumarate reductase (EC 1.3.99.1), no gene assigned.
- 2-Demethylmenaquinol 8 + Fumarate → 2-Demethylmenaquinone 8 + Succinate in the cytosol. fumarate reductase (EC 1.3.99.1), no gene assigned.

Lipopolysaccharide biosynthesis
- hydrogenphosphate + Sucrose ⇌ D-Fructose + D-Glucose 1-phosphate in the cytosol. Glucosyltransferase IV, reversible (EC 2.4.1.-), encoded by SPAR69_RS12135.

tRNA Charging
- L-Glutamyl-tRNA(Glu) + proton + Nicotinamide adenine dinucleotide phosphate - reduced → L-Glutamate 1-semialdehyde + Nicotinamide adenine dinucleotide phosphate + tRNA (Glu) in the cytosol. glutamyl-tRNA reductase (EC 1.2.1.70), no gene assigned.
- ATP + L-glutamate + tRNA (Glu) → AMP + L-Glutamyl-tRNA(Glu) + Diphosphate in the cytosol. Glutamyl-tRNA synthetase (EC 6.1.1.17), encoded by SPAR69_RS13235.

Miscellaneous
- Carbon dioxide + Water ⇌ proton + Bicarbonate in the cytosol. Carboxylic Acid Dissociation (EC 4.2.1.1), encoded by SPAR69_RS03740.

Biosynthesis of siderophore group nonribosomal peptides
- Water + Isochorismate → 2,3-Dihydro-2,3-dihydroxybenzoate + Pyruvate in the cytosol. isochorismatase (EC 3.3.2.1), encoded by SPAR69_RS11475.

Glyoxylate and dicarboxylate metabolism
- 2-phosphonatoglycolate(3-) + Water → glycolate + hydrogenphosphate in the cytosol. Phosphoglycolate Phosphatase (EC 3.1.3.18), encoded by SPAR69_RS04090.

Oxidative phosphorylation
- Water + Diphosphate → proton + 2 hydrogenphosphate in the cytosol. Inorganic Diphosphatase (EC 3.6.1.1), encoded by SPAR69_RS10505.

Lipoate metabolism
- ATP + Lipoate ⇌ lipoyl-AMP(1-) + Diphosphate in the cytosol. RE1944 (EC 2.3.1.65), encoded by SPAR69_RS08150.

ROS detoxification
- 2 proton + 2 superoxide → Hydrogen peroxide + O2 in the cytosol. Superoxide Dismutase (EC 1.15.1.1), encoded by SPAR69_RS06970.
- Hydrogen peroxide + Reduced thioredoxin → 2 Water + Oxidized thioredoxin in the cytosol. hydrogen peroxide reductase (thioredoxin) (EC 1.11.1.7), encoded by SPAR69_RS11535.

Others
- Water + Peptide-L-methionine + Oxidized thioredoxin ⇌ Peptide-L-methionine (R)-S-oxide + Reduced thioredoxin in the cytosol. Peptide-methionine thioredoxin-disulfide S-oxidoreductase, encoded by SPAR69_RS06505 or SPAR69_RS09715.

Sulfur metabolism
- proton + Nicotinamide adenine dinucleotide phosphate - reduced + Oxidized thioredoxin ⇌ Nicotinamide adenine dinucleotide phosphate + Reduced thioredoxin in the cytosol. Thioredoxin reductase (EC 1.8.1.9), encoded by SPAR69_RS10160 or SPAR69_RS10645.

Methane metabolism
- formaldehyde + D-xylulose 5-phosphate(2-) ⇌ glycerone + Glyceraldehyde 3-phosphate in the cytosol. D-Xylulose-5-phosphate:formaldehyde glycolaldehydetransferase, no gene assigned.

Unassigned
- ATP + D-glycerate → 3-Phospho-D-glycerate + ADP + proton in the cytosol. ATP:(R)-Glycerate 3-Phosphotransferase Ec:2.7.1.31, encoded by SPAR69_RS08240 or SPAR69_RS06070.